BY (cumbof/muODE): L-aspartate degradation II (aerobic)
Organism: an organism or community that the file does not name
4 reactions and 3 genes.

1. L-Glutamate:ammonia ligase (ADP-forming) (rxn00187_c0), EC 6.3.1.2
   ATP + L-Glutamate + NH3 → Phosphate + H+ + ADP + L-Glutamine  (cytosol)
   Genes: CM170637_1_2551 or CM170637_1_3524
   KEGG R00253; MetaNetX MNXR100024

2. L-Aspartate ammonia-lyase (rxn00347_c0), EC 3.5.1.38, 3.5.1.1
   L-Aspartate → NH3 + Fumarate  (cytosol)
   Genes: CM170637_1_3322
   KEGG R00490; MetaNetX MNXR96099

3. glutamine synthetase, putative (rxn31278_c0), EC 6.3.1.2
   ATP + NH3 + Undecaprenyl-diphospho-N-acetylmuramoyl-(N-acetylglucosamine)-L-alanyl-D-glutamyl-L-lysyl-D-alanyl-D-alanine → Phosphate + H+ + ADP + Undecaprenyl-diphospho-N-acetylmuramoyl-(N-acetylglucosamine)-L-alanyl-D-glutaminyl-L-lysyl-D-alanyl-D-alanine  (cytosol)
   Genes: CM170637_1_2551 or CM170637_1_3524

4. glutamine synthetase, putative (rxn31279_c0), EC 6.3.1.2
   ATP + NH3 + Undecaprenyl-diphospho-N-acetylmuramoyl--N-acetylglucosamine-L-ala-D-glu-meso-2-6-diaminopimeloyl-D-ala-D-ala → Phosphate + H+ + ADP + Undecaprenyl-diphospho-N-acetylmuramoyl-(N-acetylglucosamine)-L-alanyl-D-glutaminyl-meso-2,6-diaminopimeloyl-D-alanyl-D-alanine  (cytosol)
   Genes: CM170637_1_2551 or CM170637_1_3524

Genes: CM170637_1_2551, CM170637_1_3524, CM170637_1_3322